One subsystem of 214675.23.man (O2U/Lepto-Gluc-Metab), a genome-scale metabolic model of an organism or community that the file does not name: 11 reactions and 14 genes.
The model file names no subsystems; reactions are grouped by the subsystem or pathway that their identifiers have in BiGG, VMH, KEGG or MetaCyc, so a group may be only a fragment of its pathway.
The model names genes by KEGG entries, such as whe:EFA59_08055. These are probably homologs, not this organism's own genes.

reaction | equation | compartment | EC | gene rule | PMID
N-Succinyl-LL-2,6-diaminoheptanedioate amidohydrolase | N-Succinyl-L-2,6-diaminopimelate + H2O <-> Succinate + LL-2,6-Diaminopimelate | cytosol | 3.5.1.18 | whe:EFA59_08055 | -
Ll-Dap Aminotransferase | LL-2,6-Diaminopimelate + 2-Oxoglutarate -> H2O + L-Glutamate + H+ + tetrahydrodipicolinate | cytosol | 2.6.1.83 | lic:LIC_12841 | -
N-Succinyl-L-2,6-Diaminoheptanedioate:2-Oxoglutarate Amino-Transferase | N-Succinyl-L-2,6-diaminopimelate + 2-Oxoglutarate <-> N-Succinyl-L-2-amino-6-oxopimelate + L-Glutamate | cytosol | 2.6.1.17 | lil:LA_2153 | -
(S)-2,3,4,5-tetrahydropyridine-2,6-dicarboxylate:NAD(P)+ oxidoreductase | tetrahydrodipicolinate + NAD <-> Dihydrodipicolinate + NADH + H+ | cytosol | 1.3.1.26 | lil:LA_3305 | -
(S)-2,3,4,5-tetrahydropyridine-2,6-dicarboxylate:NAD(P)+ oxidoreductase | NADP + tetrahydrodipicolinate <-> NADPH + H+ + Dihydrodipicolinate | cytosol | 1.3.1.26 | lil:LA_3305 | -
Acetyl-CoA:L-2,3,4,5-tetrahydrodipicolinate N2-acetyltransferase | H2O + Acetyl-CoA + tetrahydrodipicolinate <-> L-2-Acetamido-6-oxopimelate + CoA | cytosol | 2.3.1.89 | dug:HH213_09665 | -
DAPE | LL-2,6-Diaminopimelate <-> meso-2,6-Diaminopimelate | cytosol | 5.1.1.7 | lic:LIC_10074 | -
DAP-decarboxylase | meso-2,6-Diaminopimelate + H+ -> L-Lysine + CO2 | cytosol | 4.1.1.20 | lil:LA_1047 | -
N6-(L-1,3-Dicarboxypropyl)-L-Lysine:Nad+ Oxidoreductase (L-Lysine-Forming) | Saccharopine + H2O + NAD <-> NADH + 2-Oxoglutarate + L-Lysine + H+ | cytosol | 1.5.1.7 | dol:Dole_2976 | -
Udp-N-Acetylmuramoyl-L-Alanyl-D-Glutamate:(L)-Meso-2,6-Diaminoheptanedioate Gamma-Ligase (Adp-Forming) | UDP-N-acetylmuramoyl-L-alanyl-D-glutamate + ATP + meso-2,6-Diaminopimelate -> UDP-N-acetylmuramoyl-L-alanyl-D-gamma-glutamyl-meso-2-6-diaminopimelate + ADP + Phosphate + H+ | cytosol | 6.3.2.13 | lic:LIC_11867 | -
UDP-N-acetylmuramoyl-L-alanyl-D-glutamyl-meso-2,6-diaminopimeloyl-D-alanyl-D-alanine synthetase | Ala-Ala + UDP-N-acetylmuramoyl-L-alanyl-D-gamma-glutamyl-meso-2-6-diaminopimelate + ATP <-> UDP-N-acetylmuramoyl-L-alanyl-D-glutamyl-6-carboxy-L-lysyl-D-alanyl- D-alanine + ADP + Phosphate + H+ | cytosol | 6.3.2.10, 6.3.2.15 | slac:SKTS_14590 or lic:LIC_12291 or hmo:HM1_1592 or net:Neut_0908 or dsf:UWK_01734 | -

Genes: slac:SKTS_14590, lic:LIC_12291, hmo:HM1_1592, net:Neut_0908, dsf:UWK_01734, lil:LA_3305, dug:HH213_09665, lil:LA_1047, lil:LA_2153, lic:LIC_11867, lic:LIC_12841, whe:EFA59_08055, lic:LIC_10074, dol:Dole_2976

Subsystem: Lysine biosynthesis